Model Exported from COBRA Toolbox (emilpaulitz/PCM): lipid remodeling, cold stress (part 2 of 3)
Organism: an organism or community that the file does not name
305 reactions and 2 genes.

reaction | equation | compartment | EC | gene rule | PMID
phytyl ester synthase | [FA0706] 16:0-acp [Hexadecanoyl-[acyl-carrier-protein]] [chloroplast] + [GL0201] DG(18:3(9Z,12Z,15Z)/16:2(7Z,10Z)), prokaryotic [chloroplastMembrane] → holo-[acyl-carrier-protein] [chloroplast] + [GL0301] TG(16:0_16:2(7Z,10Z)_18:3(9Z,12Z,15Z)) [plastoglobuli] | several | 2.3.1.- | ATTsu_0_3G35850 | -
phytyl ester synthase | [FA0705] CoA 18:3(9Z,12Z,15Z) [Linolenoyl-CoA] [chloroplastMembrane] + [GL0201] DG(18:2(9Z,12Z)/18:2(9Z,12Z)) [chloroplastMembrane] → CoA [chloroplast] + [GL0301] TG(18:2(9Z,12Z)_18:2(9Z,12Z)_18:3(9Z,12Z,15Z)) [plastoglobuli] | several | 2.3.1.- | ATTsu_0_1G50020 | -
phytyl ester synthase | [FA0705] CoA 18:3(9Z,12Z,15Z) [Linolenoyl-CoA] [chloroplastMembrane] + [GL0201] DG(18:2(9Z,12Z)/18:2(9Z,12Z)) [chloroplastMembrane] → CoA [chloroplast] + [GL0301] TG(18:2(9Z,12Z)_18:2(9Z,12Z)_18:3(9Z,12Z,15Z)) [plastoglobuli] | several | 2.3.1.- | ATTsu_0_3G35850 | -
phytyl ester synthase | [FA0705] CoA 18:3(9Z,12Z,15Z) [Linolenoyl-CoA] [chloroplastMembrane] + [GL0201] DG(18:2(9Z,12Z)_18:3(9Z,12Z,15Z)) [chloroplastMembrane] → CoA [chloroplast] + [GL0301] TG(18:2(9Z,12Z)_18:3(9Z,12Z,15Z)_18:3(9Z,12Z,15Z)) [plastoglobuli] | several | 2.3.1.- | ATTsu_0_1G50020 | -
phytyl ester synthase | [FA0705] CoA 18:3(9Z,12Z,15Z) [Linolenoyl-CoA] [chloroplastMembrane] + [GL0201] DG(18:2(9Z,12Z)_18:3(9Z,12Z,15Z)) [chloroplastMembrane] → CoA [chloroplast] + [GL0301] TG(18:2(9Z,12Z)_18:3(9Z,12Z,15Z)_18:3(9Z,12Z,15Z)) [plastoglobuli] | several | 2.3.1.- | ATTsu_0_3G35850 | -
phytyl ester synthase | [FA0705] CoA 18:3(9Z,12Z,15Z) [Linolenoyl-CoA] [chloroplastMembrane] + [GL0201] DG(18:3(9Z,12Z,15Z)/18:3(9Z,12Z,15Z)) [chloroplastMembrane] → CoA [chloroplast] + [GL0301] TG(18:3(9Z,12Z,15Z)/18:3(9Z,12Z,15Z)/18:3(9Z,12Z,15Z)) [plastoglobuli] | several | 2.3.1.- | ATTsu_0_1G50020 | -
phytyl ester synthase | [FA0705] CoA 18:3(9Z,12Z,15Z) [Linolenoyl-CoA] [chloroplastMembrane] + [GL0201] DG(18:3(9Z,12Z,15Z)/18:3(9Z,12Z,15Z)) [chloroplastMembrane] → CoA [chloroplast] + [GL0301] TG(18:3(9Z,12Z,15Z)/18:3(9Z,12Z,15Z)/18:3(9Z,12Z,15Z)) [plastoglobuli] | several | 2.3.1.- | ATTsu_0_3G35850 | -
phytyl ester synthase | [FA0706] 16:0-acp [Hexadecanoyl-[acyl-carrier-protein]] [chloroplast] + [GL0201] DG(18:3(9Z,12Z,15Z)/16:3(7Z,10Z,13Z)), prokaryotic [chloroplastMembrane] → holo-[acyl-carrier-protein] [chloroplast] + [GL0301] TG(16:0_16:3(7Z,10Z,13Z)_18:3(9Z,12Z,15Z)) [plastoglobuli] | several | 2.3.1.- | ATTsu_0_1G50020 | -
phytyl ester synthase | [FA0706] 16:0-acp [Hexadecanoyl-[acyl-carrier-protein]] [chloroplast] + [GL0201] DG(18:3(9Z,12Z,15Z)/16:3(7Z,10Z,13Z)), prokaryotic [chloroplastMembrane] → holo-[acyl-carrier-protein] [chloroplast] + [GL0301] TG(16:0_16:3(7Z,10Z,13Z)_18:3(9Z,12Z,15Z)) [plastoglobuli] | several | 2.3.1.- | ATTsu_0_3G35850 | -
phytyl ester synthase | [FA0706] 16:0-acp [Hexadecanoyl-[acyl-carrier-protein]] [chloroplast] + [GL0201] DG(18:1(9Z)_18:2(9Z,12Z)) [chloroplastMembrane] → holo-[acyl-carrier-protein] [chloroplast] + [GL0301] TG(16:0_18:1(9Z)_18:2(9Z,12Z)) [plastoglobuli] | several | 2.3.1.- | ATTsu_0_1G50020 | -
phytyl ester synthase | [FA0706] 16:0-acp [Hexadecanoyl-[acyl-carrier-protein]] [chloroplast] + [GL0201] DG(18:1(9Z)_18:2(9Z,12Z)) [chloroplastMembrane] → holo-[acyl-carrier-protein] [chloroplast] + [GL0301] TG(16:0_18:1(9Z)_18:2(9Z,12Z)) [plastoglobuli] | several | 2.3.1.- | ATTsu_0_3G35850 | -
phytyl ester synthase | [FA0706] 16:0-acp [Hexadecanoyl-[acyl-carrier-protein]] [chloroplast] + [GL0201] DG(18:2(9Z,12Z)/18:2(9Z,12Z)) [chloroplastMembrane] → holo-[acyl-carrier-protein] [chloroplast] + [GL0301] TG(18:2(9Z,12Z)/18:2(9Z,12Z)/16:0) [plastoglobuli] | several | 2.3.1.- | ATTsu_0_1G50020 | -
phytyl ester synthase | [FA0706] 16:0-acp [Hexadecanoyl-[acyl-carrier-protein]] [chloroplast] + [GL0201] DG(18:2(9Z,12Z)/18:2(9Z,12Z)) [chloroplastMembrane] → holo-[acyl-carrier-protein] [chloroplast] + [GL0301] TG(18:2(9Z,12Z)/18:2(9Z,12Z)/16:0) [plastoglobuli] | several | 2.3.1.- | ATTsu_0_3G35850 | -
phytyl ester synthase | [FA0706] 16:0-acp [Hexadecanoyl-[acyl-carrier-protein]] [chloroplast] + [GL0201] DG(18:2(9Z,12Z)_18:3(9Z,12Z,15Z)) [chloroplastMembrane] → holo-[acyl-carrier-protein] [chloroplast] + [GL0301] TG(16:0_18:2(9Z,12Z)_18:3(9Z,12Z,15Z)) [plastoglobuli] | several | 2.3.1.- | ATTsu_0_1G50020 | -
phytyl ester synthase | [FA0706] 16:0-acp [Hexadecanoyl-[acyl-carrier-protein]] [chloroplast] + [GL0201] DG(18:2(9Z,12Z)_18:3(9Z,12Z,15Z)) [chloroplastMembrane] → holo-[acyl-carrier-protein] [chloroplast] + [GL0301] TG(16:0_18:2(9Z,12Z)_18:3(9Z,12Z,15Z)) [plastoglobuli] | several | 2.3.1.- | ATTsu_0_3G35850 | -
phytyl ester synthase | [FA0706] 16:0-acp [Hexadecanoyl-[acyl-carrier-protein]] [chloroplast] + [GL0201] DG(18:3(9Z,12Z,15Z)/18:3(9Z,12Z,15Z)) [chloroplastMembrane] → holo-[acyl-carrier-protein] [chloroplast] + [GL0301] TG(16:0_18:3(9Z,12Z,15Z)_18:3(9Z,12Z,15Z)) [plastoglobuli] | several | 2.3.1.- | ATTsu_0_1G50020 | -
phytyl ester synthase | [FA0706] 16:0-acp [Hexadecanoyl-[acyl-carrier-protein]] [chloroplast] + [GL0201] DG(18:3(9Z,12Z,15Z)/18:3(9Z,12Z,15Z)) [chloroplastMembrane] → holo-[acyl-carrier-protein] [chloroplast] + [GL0301] TG(16:0_18:3(9Z,12Z,15Z)_18:3(9Z,12Z,15Z)) [plastoglobuli] | several | 2.3.1.- | ATTsu_0_3G35850 | -
phytyl ester synthase | [FA0706] 16:0-acp [Hexadecanoyl-[acyl-carrier-protein]] [chloroplast] + [GL0201] DG(16:0/16:0) [chloroplastMembrane] → holo-[acyl-carrier-protein] [chloroplast] + [GL0301] TG(16:0/16:0/16:0) [plastoglobuli] | several | 2.3.1.- | ATTsu_0_1G50020 | -
phytyl ester synthase | [FA0706] 16:0-acp [Hexadecanoyl-[acyl-carrier-protein]] [chloroplast] + [GL0201] DG(16:0/16:0) [chloroplastMembrane] → holo-[acyl-carrier-protein] [chloroplast] + [GL0301] TG(16:0/16:0/16:0) [plastoglobuli] | several | 2.3.1.- | ATTsu_0_3G35850 | -
phytyl ester synthase | [FA0705] CoA 16:1(7Z) [cis-hexadec-7-enoyl-CoA] [chloroplastMembrane] + [GL0201] DG(16:0/16:0) [chloroplastMembrane] → CoA [chloroplast] + [GL0301] TG(16:0_16:0_16:1(7Z)) [plastoglobuli] | several | 2.3.1.- | ATTsu_0_1G50020 | -
phytyl ester synthase | [FA0705] CoA 16:1(7Z) [cis-hexadec-7-enoyl-CoA] [chloroplastMembrane] + [GL0201] DG(16:0/16:0) [chloroplastMembrane] → CoA [chloroplast] + [GL0301] TG(16:0_16:0_16:1(7Z)) [plastoglobuli] | several | 2.3.1.- | ATTsu_0_3G35850 | -
phytyl ester synthase | [FA0705] CoA 16:1(7Z) [cis-hexadec-7-enoyl-CoA] [chloroplastMembrane] + [GL0201] DG(16:1(7Z)_16:0) [chloroplastMembrane] → CoA [chloroplast] + [GL0301] TG(16:0_16:1(7Z)_16:1(7Z)) [plastoglobuli] | several | 2.3.1.- | ATTsu_0_1G50020 | -
phytyl ester synthase | [FA0705] CoA 16:1(7Z) [cis-hexadec-7-enoyl-CoA] [chloroplastMembrane] + [GL0201] DG(16:1(7Z)_16:0) [chloroplastMembrane] → CoA [chloroplast] + [GL0301] TG(16:0_16:1(7Z)_16:1(7Z)) [plastoglobuli] | several | 2.3.1.- | ATTsu_0_3G35850 | -
phytyl ester synthase | [FA0705] CoA 16:1(7Z) [cis-hexadec-7-enoyl-CoA] [chloroplastMembrane] + [GL0201] DG(16:1(7Z)/16:1(7Z)) [chloroplastMembrane] → CoA [chloroplast] + [GL0301] TG(16:1(7Z)/16:1(7Z)/16:1(7Z)) [plastoglobuli] | several | 2.3.1.- | ATTsu_0_1G50020 | -
phytyl ester synthase | [FA0705] CoA 16:1(7Z) [cis-hexadec-7-enoyl-CoA] [chloroplastMembrane] + [GL0201] DG(16:1(7Z)/16:1(7Z)) [chloroplastMembrane] → CoA [chloroplast] + [GL0301] TG(16:1(7Z)/16:1(7Z)/16:1(7Z)) [plastoglobuli] | several | 2.3.1.- | ATTsu_0_3G35850 | -
phytyl ester synthase | [FA0705] CoA 16:1(7Z) [cis-hexadec-7-enoyl-CoA] [chloroplastMembrane] + [GL0201] DG(16:1(7Z)_16:2(7Z,10Z)) [chloroplastMembrane] → CoA [chloroplast] + [GL0301] TG(16:1(7Z)_16:1(7Z)_16:2(7Z,10Z)) [plastoglobuli] | several | 2.3.1.- | ATTsu_0_1G50020 | -
phytyl ester synthase | [FA0705] CoA 16:1(7Z) [cis-hexadec-7-enoyl-CoA] [chloroplastMembrane] + [GL0201] DG(16:1(7Z)_16:2(7Z,10Z)) [chloroplastMembrane] → CoA [chloroplast] + [GL0301] TG(16:1(7Z)_16:1(7Z)_16:2(7Z,10Z)) [plastoglobuli] | several | 2.3.1.- | ATTsu_0_3G35850 | -
phytyl ester synthase | [FA0705] CoA 16:1(7Z) [cis-hexadec-7-enoyl-CoA] [chloroplastMembrane] + [GL0201] DG(16:2(7Z,10Z)/16:2(7Z,10Z)) [chloroplastMembrane] → CoA [chloroplast] + [GL0301] TG(16:1(7Z)_16:2(7Z,10Z)_16:2(7Z,10Z)) [plastoglobuli] | several | 2.3.1.- | ATTsu_0_1G50020 | -
phytyl ester synthase | [FA0705] CoA 16:1(7Z) [cis-hexadec-7-enoyl-CoA] [chloroplastMembrane] + [GL0201] DG(16:2(7Z,10Z)/16:2(7Z,10Z)) [chloroplastMembrane] → CoA [chloroplast] + [GL0301] TG(16:1(7Z)_16:2(7Z,10Z)_16:2(7Z,10Z)) [plastoglobuli] | several | 2.3.1.- | ATTsu_0_3G35850 | -
phytyl ester synthase | [FA0705] CoA 16:1(7Z) [cis-hexadec-7-enoyl-CoA] [chloroplastMembrane] + [GL0201] DG(16:2(7Z,10Z)/16:3(7Z,10Z,13Z)) [chloroplastMembrane] → CoA [chloroplast] + [GL0301] TG(16:1(7Z)_16:2(7Z,10Z)_16:3(7Z,10Z,13Z)) [plastoglobuli] | several | 2.3.1.- | ATTsu_0_1G50020 | -
phytyl ester synthase | [FA0705] CoA 16:1(7Z) [cis-hexadec-7-enoyl-CoA] [chloroplastMembrane] + [GL0201] DG(16:2(7Z,10Z)/16:3(7Z,10Z,13Z)) [chloroplastMembrane] → CoA [chloroplast] + [GL0301] TG(16:1(7Z)_16:2(7Z,10Z)_16:3(7Z,10Z,13Z)) [plastoglobuli] | several | 2.3.1.- | ATTsu_0_3G35850 | -
phytyl ester synthase | [FA0705] CoA 16:1(7Z) [cis-hexadec-7-enoyl-CoA] [chloroplastMembrane] + [GL0201] DG(18:1(9Z)/16:0), prokaryotic [chloroplastMembrane] → CoA [chloroplast] + [GL0301] TG(16:0_16:1(7Z)_18:1(9Z)) [plastoglobuli] | several | 2.3.1.- | ATTsu_0_1G50020 | -
phytyl ester synthase | [FA0705] CoA 16:1(7Z) [cis-hexadec-7-enoyl-CoA] [chloroplastMembrane] + [GL0201] DG(18:1(9Z)/16:0), prokaryotic [chloroplastMembrane] → CoA [chloroplast] + [GL0301] TG(16:0_16:1(7Z)_18:1(9Z)) [plastoglobuli] | several | 2.3.1.- | ATTsu_0_3G35850 | -
phytyl ester synthase | [FA0705] CoA 16:1(7Z) [cis-hexadec-7-enoyl-CoA] [chloroplastMembrane] + [GL0201] DG(18:1(9Z)/16:1(7Z)), prokaryotic [chloroplastMembrane] → CoA [chloroplast] + [GL0301] TG(16:1(7Z)_16:1(7Z)_18:1(9Z)) [plastoglobuli] | several | 2.3.1.- | ATTsu_0_1G50020 | -
phytyl ester synthase | [FA0705] CoA 16:1(7Z) [cis-hexadec-7-enoyl-CoA] [chloroplastMembrane] + [GL0201] DG(18:1(9Z)/16:1(7Z)), prokaryotic [chloroplastMembrane] → CoA [chloroplast] + [GL0301] TG(16:1(7Z)_16:1(7Z)_18:1(9Z)) [plastoglobuli] | several | 2.3.1.- | ATTsu_0_3G35850 | -
phytyl ester synthase | [FA0705] CoA 16:1(7Z) [cis-hexadec-7-enoyl-CoA] [chloroplastMembrane] + [GL0201] DG(18:1(9Z)/16:2(7Z,10Z)), prokaryotic [chloroplastMembrane] → CoA [chloroplast] + [GL0301] TG(16:1(7Z)_16:2(7Z,10Z)_18:1(9Z)) [plastoglobuli] | several | 2.3.1.- | ATTsu_0_1G50020 | -
phytyl ester synthase | [FA0705] CoA 16:1(7Z) [cis-hexadec-7-enoyl-CoA] [chloroplastMembrane] + [GL0201] DG(18:1(9Z)/16:2(7Z,10Z)), prokaryotic [chloroplastMembrane] → CoA [chloroplast] + [GL0301] TG(16:1(7Z)_16:2(7Z,10Z)_18:1(9Z)) [plastoglobuli] | several | 2.3.1.- | ATTsu_0_3G35850 | -
phytyl ester synthase | [FA0706] 16:0-acp [Hexadecanoyl-[acyl-carrier-protein]] [chloroplast] + [GL0201] DG(16:1(7Z)_16:0) [chloroplastMembrane] → holo-[acyl-carrier-protein] [chloroplast] + [GL0301] TG(16:0_16:0_16:1(7Z)) [plastoglobuli] | several | 2.3.1.- | ATTsu_0_1G50020 | -
phytyl ester synthase | [FA0706] 16:0-acp [Hexadecanoyl-[acyl-carrier-protein]] [chloroplast] + [GL0201] DG(16:1(7Z)_16:0) [chloroplastMembrane] → holo-[acyl-carrier-protein] [chloroplast] + [GL0301] TG(16:0_16:0_16:1(7Z)) [plastoglobuli] | several | 2.3.1.- | ATTsu_0_3G35850 | -
phytyl ester synthase | [FA0705] CoA 16:1(7Z) [cis-hexadec-7-enoyl-CoA] [chloroplastMembrane] + [GL0201] DG(18:2(9Z,12Z)/16:1(7Z)), prokaryotic [chloroplastMembrane] → CoA [chloroplast] + [GL0301] TG(16:1(7Z)_16:1(7Z)_18:2(9Z,12Z)) [plastoglobuli] | several | 2.3.1.- | ATTsu_0_1G50020 | -
phytyl ester synthase | [FA0705] CoA 16:1(7Z) [cis-hexadec-7-enoyl-CoA] [chloroplastMembrane] + [GL0201] DG(18:2(9Z,12Z)/16:1(7Z)), prokaryotic [chloroplastMembrane] → CoA [chloroplast] + [GL0301] TG(16:1(7Z)_16:1(7Z)_18:2(9Z,12Z)) [plastoglobuli] | several | 2.3.1.- | ATTsu_0_3G35850 | -
phytyl ester synthase | [FA0705] CoA 16:1(7Z) [cis-hexadec-7-enoyl-CoA] [chloroplastMembrane] + [GL0201] DG(18:2(9Z,12Z)/16:2(7Z,10Z)), prokaryotic [chloroplastMembrane] → CoA [chloroplast] + [GL0301] TG(16:1(7Z)_16:2(7Z,10Z)_18:2(9Z,12Z)) [plastoglobuli] | several | 2.3.1.- | ATTsu_0_1G50020 | -
phytyl ester synthase | [FA0705] CoA 16:1(7Z) [cis-hexadec-7-enoyl-CoA] [chloroplastMembrane] + [GL0201] DG(18:2(9Z,12Z)/16:2(7Z,10Z)), prokaryotic [chloroplastMembrane] → CoA [chloroplast] + [GL0301] TG(16:1(7Z)_16:2(7Z,10Z)_18:2(9Z,12Z)) [plastoglobuli] | several | 2.3.1.- | ATTsu_0_3G35850 | -
phytyl ester synthase | [FA0705] CoA 16:1(7Z) [cis-hexadec-7-enoyl-CoA] [chloroplastMembrane] + [GL0201] DG(18:2(9Z,12Z)/16:3(7Z,10Z,13Z)), prokaryotic [chloroplastMembrane] → CoA [chloroplast] + [GL0301] TG(16:1(7Z)_16:3(7Z,10Z,13Z)_18:2(9Z,12Z)) [plastoglobuli] | several | 2.3.1.- | ATTsu_0_1G50020 | -
phytyl ester synthase | [FA0705] CoA 16:1(7Z) [cis-hexadec-7-enoyl-CoA] [chloroplastMembrane] + [GL0201] DG(18:2(9Z,12Z)/16:3(7Z,10Z,13Z)), prokaryotic [chloroplastMembrane] → CoA [chloroplast] + [GL0301] TG(16:1(7Z)_16:3(7Z,10Z,13Z)_18:2(9Z,12Z)) [plastoglobuli] | several | 2.3.1.- | ATTsu_0_3G35850 | -
phytyl ester synthase | [FA0705] CoA 16:1(7Z) [cis-hexadec-7-enoyl-CoA] [chloroplastMembrane] + [GL0201] DG(18:3(9Z,12Z,15Z)/16:2(7Z,10Z)), prokaryotic [chloroplastMembrane] → CoA [chloroplast] + [GL0301] TG(16:1(7Z)_16:2(7Z,10Z)_18:3(9Z,12Z,15Z)) [plastoglobuli] | several | 2.3.1.- | ATTsu_0_1G50020 | -
phytyl ester synthase | [FA0705] CoA 16:1(7Z) [cis-hexadec-7-enoyl-CoA] [chloroplastMembrane] + [GL0201] DG(18:3(9Z,12Z,15Z)/16:2(7Z,10Z)), prokaryotic [chloroplastMembrane] → CoA [chloroplast] + [GL0301] TG(16:1(7Z)_16:2(7Z,10Z)_18:3(9Z,12Z,15Z)) [plastoglobuli] | several | 2.3.1.- | ATTsu_0_3G35850 | -
phytyl ester synthase | [FA0705] CoA 16:1(7Z) [cis-hexadec-7-enoyl-CoA] [chloroplastMembrane] + [GL0201] DG(18:3(9Z,12Z,15Z)/16:3(7Z,10Z,13Z)), prokaryotic [chloroplastMembrane] → CoA [chloroplast] + [GL0301] TG(18:3(9Z,12Z,15Z)/16:3(7Z,10Z,13Z)/16:1(7Z)) [plastoglobuli] | several | 2.3.1.- | ATTsu_0_1G50020 | -
phytyl ester synthase | [FA0705] CoA 16:1(7Z) [cis-hexadec-7-enoyl-CoA] [chloroplastMembrane] + [GL0201] DG(18:3(9Z,12Z,15Z)/16:3(7Z,10Z,13Z)), prokaryotic [chloroplastMembrane] → CoA [chloroplast] + [GL0301] TG(18:3(9Z,12Z,15Z)/16:3(7Z,10Z,13Z)/16:1(7Z)) [plastoglobuli] | several | 2.3.1.- | ATTsu_0_3G35850 | -
phytyl ester synthase | [FA0705] CoA 16:1(7Z) [cis-hexadec-7-enoyl-CoA] [chloroplastMembrane] + [GL0201] DG(18:1(9Z)_18:2(9Z,12Z)) [chloroplastMembrane] → CoA [chloroplast] + [GL0301] TG(16:1(7Z)_18:1(9Z)_18:2(9Z,12Z)) [plastoglobuli] | several | 2.3.1.- | ATTsu_0_1G50020 | -
phytyl ester synthase | [FA0705] CoA 16:1(7Z) [cis-hexadec-7-enoyl-CoA] [chloroplastMembrane] + [GL0201] DG(18:1(9Z)_18:2(9Z,12Z)) [chloroplastMembrane] → CoA [chloroplast] + [GL0301] TG(16:1(7Z)_18:1(9Z)_18:2(9Z,12Z)) [plastoglobuli] | several | 2.3.1.- | ATTsu_0_3G35850 | -
phytyl ester synthase | [FA0705] CoA 16:1(7Z) [cis-hexadec-7-enoyl-CoA] [chloroplastMembrane] + [GL0201] DG(18:2(9Z,12Z)/18:2(9Z,12Z)) [chloroplastMembrane] → CoA [chloroplast] + [GL0301] TG(16:1(7Z)_18:2(9Z,12Z)_18:2(9Z,12Z)) [plastoglobuli] | several | 2.3.1.- | ATTsu_0_1G50020 | -
phytyl ester synthase | [FA0705] CoA 16:1(7Z) [cis-hexadec-7-enoyl-CoA] [chloroplastMembrane] + [GL0201] DG(18:2(9Z,12Z)/18:2(9Z,12Z)) [chloroplastMembrane] → CoA [chloroplast] + [GL0301] TG(16:1(7Z)_18:2(9Z,12Z)_18:2(9Z,12Z)) [plastoglobuli] | several | 2.3.1.- | ATTsu_0_3G35850 | -
phytyl ester synthase | [FA0705] CoA 16:1(7Z) [cis-hexadec-7-enoyl-CoA] [chloroplastMembrane] + [GL0201] DG(18:2(9Z,12Z)_18:3(9Z,12Z,15Z)) [chloroplastMembrane] → CoA [chloroplast] + [GL0301] TG(16:1(7Z)_18:2(9Z,12Z)_18:3(9Z,12Z,15Z)) [plastoglobuli] | several | 2.3.1.- | ATTsu_0_1G50020 | -
phytyl ester synthase | [FA0705] CoA 16:1(7Z) [cis-hexadec-7-enoyl-CoA] [chloroplastMembrane] + [GL0201] DG(18:2(9Z,12Z)_18:3(9Z,12Z,15Z)) [chloroplastMembrane] → CoA [chloroplast] + [GL0301] TG(16:1(7Z)_18:2(9Z,12Z)_18:3(9Z,12Z,15Z)) [plastoglobuli] | several | 2.3.1.- | ATTsu_0_3G35850 | -
phytyl ester synthase | [FA0705] CoA 16:1(7Z) [cis-hexadec-7-enoyl-CoA] [chloroplastMembrane] + [GL0201] DG(18:3(9Z,12Z,15Z)/18:3(9Z,12Z,15Z)) [chloroplastMembrane] → CoA [chloroplast] + [GL0301] TG(18:3(9Z,12Z,15Z)/18:3(9Z,12Z,15Z)/16:1(7Z)) [plastoglobuli] | several | 2.3.1.- | ATTsu_0_1G50020 | -
phytyl ester synthase | [FA0705] CoA 16:1(7Z) [cis-hexadec-7-enoyl-CoA] [chloroplastMembrane] + [GL0201] DG(18:3(9Z,12Z,15Z)/18:3(9Z,12Z,15Z)) [chloroplastMembrane] → CoA [chloroplast] + [GL0301] TG(18:3(9Z,12Z,15Z)/18:3(9Z,12Z,15Z)/16:1(7Z)) [plastoglobuli] | several | 2.3.1.- | ATTsu_0_3G35850 | -
phytyl ester synthase | [FA0705] CoA 16:2(7Z,10Z) [(7Z,10Z)-Hexadecadienoyl-CoA] [chloroplastMembrane] + [GL0201] DG(16:0/16:0) [chloroplastMembrane] → CoA [chloroplast] + [GL0301] TG(16:0/16:0/16:2(7Z,10Z)) [plastoglobuli] | several | 2.3.1.- | ATTsu_0_1G50020 | -
phytyl ester synthase | [FA0705] CoA 16:2(7Z,10Z) [(7Z,10Z)-Hexadecadienoyl-CoA] [chloroplastMembrane] + [GL0201] DG(16:0/16:0) [chloroplastMembrane] → CoA [chloroplast] + [GL0301] TG(16:0/16:0/16:2(7Z,10Z)) [plastoglobuli] | several | 2.3.1.- | ATTsu_0_3G35850 | -
phytyl ester synthase | [FA0706] 16:0-acp [Hexadecanoyl-[acyl-carrier-protein]] [chloroplast] + [GL0201] DG(16:1(7Z)/16:1(7Z)) [chloroplastMembrane] → holo-[acyl-carrier-protein] [chloroplast] + [GL0301] TG(16:0_16:1(7Z)_16:1(7Z)) [plastoglobuli] | several | 2.3.1.- | ATTsu_0_1G50020 | -
phytyl ester synthase | [FA0706] 16:0-acp [Hexadecanoyl-[acyl-carrier-protein]] [chloroplast] + [GL0201] DG(16:1(7Z)/16:1(7Z)) [chloroplastMembrane] → holo-[acyl-carrier-protein] [chloroplast] + [GL0301] TG(16:0_16:1(7Z)_16:1(7Z)) [plastoglobuli] | several | 2.3.1.- | ATTsu_0_3G35850 | -
phytyl ester synthase | [FA0705] CoA 16:2(7Z,10Z) [(7Z,10Z)-Hexadecadienoyl-CoA] [chloroplastMembrane] + [GL0201] DG(16:1(7Z)_16:0) [chloroplastMembrane] → CoA [chloroplast] + [GL0301] TG(16:0_16:1(7Z)_16:2(7Z,10Z)) [plastoglobuli] | several | 2.3.1.- | ATTsu_0_1G50020 | -
phytyl ester synthase | [FA0705] CoA 16:2(7Z,10Z) [(7Z,10Z)-Hexadecadienoyl-CoA] [chloroplastMembrane] + [GL0201] DG(16:1(7Z)_16:0) [chloroplastMembrane] → CoA [chloroplast] + [GL0301] TG(16:0_16:1(7Z)_16:2(7Z,10Z)) [plastoglobuli] | several | 2.3.1.- | ATTsu_0_3G35850 | -
phytyl ester synthase | [FA0705] CoA 16:2(7Z,10Z) [(7Z,10Z)-Hexadecadienoyl-CoA] [chloroplastMembrane] + [GL0201] DG(16:1(7Z)/16:1(7Z)) [chloroplastMembrane] → CoA [chloroplast] + [GL0301] TG(16:1(7Z)_16:1(7Z)_16:2(7Z,10Z)) [plastoglobuli] | several | 2.3.1.- | ATTsu_0_1G50020 | -
phytyl ester synthase | [FA0705] CoA 16:2(7Z,10Z) [(7Z,10Z)-Hexadecadienoyl-CoA] [chloroplastMembrane] + [GL0201] DG(16:1(7Z)/16:1(7Z)) [chloroplastMembrane] → CoA [chloroplast] + [GL0301] TG(16:1(7Z)_16:1(7Z)_16:2(7Z,10Z)) [plastoglobuli] | several | 2.3.1.- | ATTsu_0_3G35850 | -
phytyl ester synthase | [FA0705] CoA 16:2(7Z,10Z) [(7Z,10Z)-Hexadecadienoyl-CoA] [chloroplastMembrane] + [GL0201] DG(16:1(7Z)_16:2(7Z,10Z)) [chloroplastMembrane] → CoA [chloroplast] + [GL0301] TG(16:1(7Z)_16:2(7Z,10Z)_16:2(7Z,10Z)) [plastoglobuli] | several | 2.3.1.- | ATTsu_0_1G50020 | -
phytyl ester synthase | [FA0705] CoA 16:2(7Z,10Z) [(7Z,10Z)-Hexadecadienoyl-CoA] [chloroplastMembrane] + [GL0201] DG(16:1(7Z)_16:2(7Z,10Z)) [chloroplastMembrane] → CoA [chloroplast] + [GL0301] TG(16:1(7Z)_16:2(7Z,10Z)_16:2(7Z,10Z)) [plastoglobuli] | several | 2.3.1.- | ATTsu_0_3G35850 | -
phytyl ester synthase | [FA0705] CoA 16:2(7Z,10Z) [(7Z,10Z)-Hexadecadienoyl-CoA] [chloroplastMembrane] + [GL0201] DG(16:2(7Z,10Z)/16:2(7Z,10Z)) [chloroplastMembrane] → CoA [chloroplast] + [GL0301] TG(16:2(7Z,10Z)/16:2(7Z,10Z)/16:2(7Z,10Z)) [plastoglobuli] | several | 2.3.1.- | ATTsu_0_1G50020 | -
phytyl ester synthase | [FA0705] CoA 16:2(7Z,10Z) [(7Z,10Z)-Hexadecadienoyl-CoA] [chloroplastMembrane] + [GL0201] DG(16:2(7Z,10Z)/16:2(7Z,10Z)) [chloroplastMembrane] → CoA [chloroplast] + [GL0301] TG(16:2(7Z,10Z)/16:2(7Z,10Z)/16:2(7Z,10Z)) [plastoglobuli] | several | 2.3.1.- | ATTsu_0_3G35850 | -
phytyl ester synthase | [FA0705] CoA 16:2(7Z,10Z) [(7Z,10Z)-Hexadecadienoyl-CoA] [chloroplastMembrane] + [GL0201] DG(16:2(7Z,10Z)/16:3(7Z,10Z,13Z)) [chloroplastMembrane] → CoA [chloroplast] + [GL0301] TG(16:2(7Z,10Z)_16:2(7Z,10Z)_16:3(7Z,10Z,13Z)) [plastoglobuli] | several | 2.3.1.- | ATTsu_0_1G50020 | -
phytyl ester synthase | [FA0705] CoA 16:2(7Z,10Z) [(7Z,10Z)-Hexadecadienoyl-CoA] [chloroplastMembrane] + [GL0201] DG(16:2(7Z,10Z)/16:3(7Z,10Z,13Z)) [chloroplastMembrane] → CoA [chloroplast] + [GL0301] TG(16:2(7Z,10Z)_16:2(7Z,10Z)_16:3(7Z,10Z,13Z)) [plastoglobuli] | several | 2.3.1.- | ATTsu_0_3G35850 | -
phytyl ester synthase | [FA0705] CoA 16:2(7Z,10Z) [(7Z,10Z)-Hexadecadienoyl-CoA] [chloroplastMembrane] + [GL0201] DG(18:1(9Z)/16:0), prokaryotic [chloroplastMembrane] → CoA [chloroplast] + [GL0301] TG(16:0_16:2(7Z,10Z)_18:1(9Z)) [plastoglobuli] | several | 2.3.1.- | ATTsu_0_1G50020 | -
phytyl ester synthase | [FA0705] CoA 16:2(7Z,10Z) [(7Z,10Z)-Hexadecadienoyl-CoA] [chloroplastMembrane] + [GL0201] DG(18:1(9Z)/16:0), prokaryotic [chloroplastMembrane] → CoA [chloroplast] + [GL0301] TG(16:0_16:2(7Z,10Z)_18:1(9Z)) [plastoglobuli] | several | 2.3.1.- | ATTsu_0_3G35850 | -
phytyl ester synthase | [FA0705] CoA 16:2(7Z,10Z) [(7Z,10Z)-Hexadecadienoyl-CoA] [chloroplastMembrane] + [GL0201] DG(18:1(9Z)/16:1(7Z)), prokaryotic [chloroplastMembrane] → CoA [chloroplast] + [GL0301] TG(16:1(7Z)_16:2(7Z,10Z)_18:1(9Z)) [plastoglobuli] | several | 2.3.1.- | ATTsu_0_1G50020 | -
phytyl ester synthase | [FA0705] CoA 16:2(7Z,10Z) [(7Z,10Z)-Hexadecadienoyl-CoA] [chloroplastMembrane] + [GL0201] DG(18:1(9Z)/16:1(7Z)), prokaryotic [chloroplastMembrane] → CoA [chloroplast] + [GL0301] TG(16:1(7Z)_16:2(7Z,10Z)_18:1(9Z)) [plastoglobuli] | several | 2.3.1.- | ATTsu_0_3G35850 | -
phytyl ester synthase | [FA0705] CoA 16:2(7Z,10Z) [(7Z,10Z)-Hexadecadienoyl-CoA] [chloroplastMembrane] + [GL0201] DG(18:1(9Z)/16:2(7Z,10Z)), prokaryotic [chloroplastMembrane] → CoA [chloroplast] + [GL0301] TG(16:2(7Z,10Z)_16:2(7Z,10Z)_18:1(9Z)) [plastoglobuli] | several | 2.3.1.- | ATTsu_0_1G50020 | -
phytyl ester synthase | [FA0705] CoA 16:2(7Z,10Z) [(7Z,10Z)-Hexadecadienoyl-CoA] [chloroplastMembrane] + [GL0201] DG(18:1(9Z)/16:2(7Z,10Z)), prokaryotic [chloroplastMembrane] → CoA [chloroplast] + [GL0301] TG(16:2(7Z,10Z)_16:2(7Z,10Z)_18:1(9Z)) [plastoglobuli] | several | 2.3.1.- | ATTsu_0_3G35850 | -
phytyl ester synthase | [FA0705] CoA 16:2(7Z,10Z) [(7Z,10Z)-Hexadecadienoyl-CoA] [chloroplastMembrane] + [GL0201] DG(18:2(9Z,12Z)/16:1(7Z)), prokaryotic [chloroplastMembrane] → CoA [chloroplast] + [GL0301] TG(16:1(7Z)_16:2(7Z,10Z)_18:2(9Z,12Z)) [plastoglobuli] | several | 2.3.1.- | ATTsu_0_1G50020 | -
phytyl ester synthase | [FA0705] CoA 16:2(7Z,10Z) [(7Z,10Z)-Hexadecadienoyl-CoA] [chloroplastMembrane] + [GL0201] DG(18:2(9Z,12Z)/16:1(7Z)), prokaryotic [chloroplastMembrane] → CoA [chloroplast] + [GL0301] TG(16:1(7Z)_16:2(7Z,10Z)_18:2(9Z,12Z)) [plastoglobuli] | several | 2.3.1.- | ATTsu_0_3G35850 | -
phytyl ester synthase | [FA0706] 16:0-acp [Hexadecanoyl-[acyl-carrier-protein]] [chloroplast] + [GL0201] DG(16:1(7Z)_16:2(7Z,10Z)) [chloroplastMembrane] → holo-[acyl-carrier-protein] [chloroplast] + [GL0301] TG(16:0_16:1(7Z)_16:2(7Z,10Z)) [plastoglobuli] | several | 2.3.1.- | ATTsu_0_1G50020 | -
phytyl ester synthase | [FA0706] 16:0-acp [Hexadecanoyl-[acyl-carrier-protein]] [chloroplast] + [GL0201] DG(16:1(7Z)_16:2(7Z,10Z)) [chloroplastMembrane] → holo-[acyl-carrier-protein] [chloroplast] + [GL0301] TG(16:0_16:1(7Z)_16:2(7Z,10Z)) [plastoglobuli] | several | 2.3.1.- | ATTsu_0_3G35850 | -
phytyl ester synthase | [FA0705] CoA 16:2(7Z,10Z) [(7Z,10Z)-Hexadecadienoyl-CoA] [chloroplastMembrane] + [GL0201] DG(18:2(9Z,12Z)/16:2(7Z,10Z)), prokaryotic [chloroplastMembrane] → CoA [chloroplast] + [GL0301] TG(16:2(7Z,10Z)_16:2(7Z,10Z)_18:2(9Z,12Z)) [plastoglobuli] | several | 2.3.1.- | ATTsu_0_1G50020 | -
phytyl ester synthase | [FA0705] CoA 16:2(7Z,10Z) [(7Z,10Z)-Hexadecadienoyl-CoA] [chloroplastMembrane] + [GL0201] DG(18:2(9Z,12Z)/16:2(7Z,10Z)), prokaryotic [chloroplastMembrane] → CoA [chloroplast] + [GL0301] TG(16:2(7Z,10Z)_16:2(7Z,10Z)_18:2(9Z,12Z)) [plastoglobuli] | several | 2.3.1.- | ATTsu_0_3G35850 | -
phytyl ester synthase | [FA0705] CoA 16:2(7Z,10Z) [(7Z,10Z)-Hexadecadienoyl-CoA] [chloroplastMembrane] + [GL0201] DG(18:2(9Z,12Z)/16:3(7Z,10Z,13Z)), prokaryotic [chloroplastMembrane] → CoA [chloroplast] + [GL0301] TG(16:2(7Z,10Z)_16:3(7Z,10Z,13Z)_18:2(9Z,12Z)) [plastoglobuli] | several | 2.3.1.- | ATTsu_0_1G50020 | -
phytyl ester synthase | [FA0705] CoA 16:2(7Z,10Z) [(7Z,10Z)-Hexadecadienoyl-CoA] [chloroplastMembrane] + [GL0201] DG(18:2(9Z,12Z)/16:3(7Z,10Z,13Z)), prokaryotic [chloroplastMembrane] → CoA [chloroplast] + [GL0301] TG(16:2(7Z,10Z)_16:3(7Z,10Z,13Z)_18:2(9Z,12Z)) [plastoglobuli] | several | 2.3.1.- | ATTsu_0_3G35850 | -
phytyl ester synthase | [FA0705] CoA 16:2(7Z,10Z) [(7Z,10Z)-Hexadecadienoyl-CoA] [chloroplastMembrane] + [GL0201] DG(18:3(9Z,12Z,15Z)/16:2(7Z,10Z)), prokaryotic [chloroplastMembrane] → CoA [chloroplast] + [GL0301] TG(16:2(7Z,10Z)_16:2(7Z,10Z)_18:3(9Z,12Z,15Z)) [plastoglobuli] | several | 2.3.1.- | ATTsu_0_1G50020 | -
phytyl ester synthase | [FA0705] CoA 16:2(7Z,10Z) [(7Z,10Z)-Hexadecadienoyl-CoA] [chloroplastMembrane] + [GL0201] DG(18:3(9Z,12Z,15Z)/16:2(7Z,10Z)), prokaryotic [chloroplastMembrane] → CoA [chloroplast] + [GL0301] TG(16:2(7Z,10Z)_16:2(7Z,10Z)_18:3(9Z,12Z,15Z)) [plastoglobuli] | several | 2.3.1.- | ATTsu_0_3G35850 | -
phytyl ester synthase | [FA0705] CoA 16:2(7Z,10Z) [(7Z,10Z)-Hexadecadienoyl-CoA] [chloroplastMembrane] + [GL0201] DG(18:3(9Z,12Z,15Z)/16:3(7Z,10Z,13Z)), prokaryotic [chloroplastMembrane] → CoA [chloroplast] + [GL0301] TG(16:2(7Z,10Z)_16:3(7Z,10Z,13Z)_18:3(9Z,12Z,15Z)) [plastoglobuli] | several | 2.3.1.- | ATTsu_0_1G50020 | -
phytyl ester synthase | [FA0705] CoA 16:2(7Z,10Z) [(7Z,10Z)-Hexadecadienoyl-CoA] [chloroplastMembrane] + [GL0201] DG(18:3(9Z,12Z,15Z)/16:3(7Z,10Z,13Z)), prokaryotic [chloroplastMembrane] → CoA [chloroplast] + [GL0301] TG(16:2(7Z,10Z)_16:3(7Z,10Z,13Z)_18:3(9Z,12Z,15Z)) [plastoglobuli] | several | 2.3.1.- | ATTsu_0_3G35850 | -
phytyl ester synthase | [FA0705] CoA 16:2(7Z,10Z) [(7Z,10Z)-Hexadecadienoyl-CoA] [chloroplastMembrane] + [GL0201] DG(18:1(9Z)_18:2(9Z,12Z)) [chloroplastMembrane] → CoA [chloroplast] + [GL0301] TG(16:2(7Z,10Z)_18:1(9Z)_18:2(9Z,12Z)) [plastoglobuli] | several | 2.3.1.- | ATTsu_0_1G50020 | -
phytyl ester synthase | [FA0705] CoA 16:2(7Z,10Z) [(7Z,10Z)-Hexadecadienoyl-CoA] [chloroplastMembrane] + [GL0201] DG(18:1(9Z)_18:2(9Z,12Z)) [chloroplastMembrane] → CoA [chloroplast] + [GL0301] TG(16:2(7Z,10Z)_18:1(9Z)_18:2(9Z,12Z)) [plastoglobuli] | several | 2.3.1.- | ATTsu_0_3G35850 | -
phytyl ester synthase | [FA0705] CoA 16:2(7Z,10Z) [(7Z,10Z)-Hexadecadienoyl-CoA] [chloroplastMembrane] + [GL0201] DG(18:2(9Z,12Z)/18:2(9Z,12Z)) [chloroplastMembrane] → CoA [chloroplast] + [GL0301] TG(16:2(7Z,10Z)_18:2(9Z,12Z)_18:2(9Z,12Z)) [plastoglobuli] | several | 2.3.1.- | ATTsu_0_1G50020 | -
phytyl ester synthase | [FA0705] CoA 16:2(7Z,10Z) [(7Z,10Z)-Hexadecadienoyl-CoA] [chloroplastMembrane] + [GL0201] DG(18:2(9Z,12Z)/18:2(9Z,12Z)) [chloroplastMembrane] → CoA [chloroplast] + [GL0301] TG(16:2(7Z,10Z)_18:2(9Z,12Z)_18:2(9Z,12Z)) [plastoglobuli] | several | 2.3.1.- | ATTsu_0_3G35850 | -
phytyl ester synthase | [FA0705] CoA 16:2(7Z,10Z) [(7Z,10Z)-Hexadecadienoyl-CoA] [chloroplastMembrane] + [GL0201] DG(18:2(9Z,12Z)_18:3(9Z,12Z,15Z)) [chloroplastMembrane] → CoA [chloroplast] + [GL0301] TG(16:2(7Z,10Z)_18:2(9Z,12Z)_18:3(9Z,12Z,15Z)) [plastoglobuli] | several | 2.3.1.- | ATTsu_0_1G50020 | -
phytyl ester synthase | [FA0705] CoA 16:2(7Z,10Z) [(7Z,10Z)-Hexadecadienoyl-CoA] [chloroplastMembrane] + [GL0201] DG(18:2(9Z,12Z)_18:3(9Z,12Z,15Z)) [chloroplastMembrane] → CoA [chloroplast] + [GL0301] TG(16:2(7Z,10Z)_18:2(9Z,12Z)_18:3(9Z,12Z,15Z)) [plastoglobuli] | several | 2.3.1.- | ATTsu_0_3G35850 | -
phytyl ester synthase | [FA0705] CoA 16:2(7Z,10Z) [(7Z,10Z)-Hexadecadienoyl-CoA] [chloroplastMembrane] + [GL0201] DG(18:3(9Z,12Z,15Z)/18:3(9Z,12Z,15Z)) [chloroplastMembrane] → CoA [chloroplast] + [GL0301] TG(16:2(7Z,10Z)_18:3(9Z,12Z,15Z)_18:3(9Z,12Z,15Z)) [plastoglobuli] | several | 2.3.1.- | ATTsu_0_1G50020 | -
phytyl ester synthase | [FA0705] CoA 16:2(7Z,10Z) [(7Z,10Z)-Hexadecadienoyl-CoA] [chloroplastMembrane] + [GL0201] DG(18:3(9Z,12Z,15Z)/18:3(9Z,12Z,15Z)) [chloroplastMembrane] → CoA [chloroplast] + [GL0301] TG(16:2(7Z,10Z)_18:3(9Z,12Z,15Z)_18:3(9Z,12Z,15Z)) [plastoglobuli] | several | 2.3.1.- | ATTsu_0_3G35850 | -
phytyl ester synthase | [FA0705] CoA 16:3(7Z,10Z,13Z) [(7Z,10Z,13Z)-Hexadecatrienoyl-CoA] [chloroplastMembrane] + [GL0201] DG(16:0/16:0) [chloroplastMembrane] → CoA [chloroplast] + [GL0301] TG(16:0/16:0/16:3(7Z,10Z,13Z)) [plastoglobuli] | several | 2.3.1.- | ATTsu_0_1G50020 | -
phytyl ester synthase | [FA0705] CoA 16:3(7Z,10Z,13Z) [(7Z,10Z,13Z)-Hexadecatrienoyl-CoA] [chloroplastMembrane] + [GL0201] DG(16:0/16:0) [chloroplastMembrane] → CoA [chloroplast] + [GL0301] TG(16:0/16:0/16:3(7Z,10Z,13Z)) [plastoglobuli] | several | 2.3.1.- | ATTsu_0_3G35850 | -
phytyl ester synthase | [FA0705] CoA 16:3(7Z,10Z,13Z) [(7Z,10Z,13Z)-Hexadecatrienoyl-CoA] [chloroplastMembrane] + [GL0201] DG(16:1(7Z)_16:0) [chloroplastMembrane] → CoA [chloroplast] + [GL0301] TG(16:1(7Z)/16:0/16:3(7Z,10Z,13Z)) [plastoglobuli] | several | 2.3.1.- | ATTsu_0_1G50020 | -
phytyl ester synthase | [FA0705] CoA 16:3(7Z,10Z,13Z) [(7Z,10Z,13Z)-Hexadecatrienoyl-CoA] [chloroplastMembrane] + [GL0201] DG(16:1(7Z)_16:0) [chloroplastMembrane] → CoA [chloroplast] + [GL0301] TG(16:1(7Z)/16:0/16:3(7Z,10Z,13Z)) [plastoglobuli] | several | 2.3.1.- | ATTsu_0_3G35850 | -
phytyl ester synthase | [FA0706] 16:0-acp [Hexadecanoyl-[acyl-carrier-protein]] [chloroplast] + [GL0201] DG(16:2(7Z,10Z)/16:2(7Z,10Z)) [chloroplastMembrane] → holo-[acyl-carrier-protein] [chloroplast] + [GL0301] TG(16:2(7Z,10Z)/16:2(7Z,10Z)/16:0) [plastoglobuli] | several | 2.3.1.- | ATTsu_0_1G50020 | -
phytyl ester synthase | [FA0706] 16:0-acp [Hexadecanoyl-[acyl-carrier-protein]] [chloroplast] + [GL0201] DG(16:2(7Z,10Z)/16:2(7Z,10Z)) [chloroplastMembrane] → holo-[acyl-carrier-protein] [chloroplast] + [GL0301] TG(16:2(7Z,10Z)/16:2(7Z,10Z)/16:0) [plastoglobuli] | several | 2.3.1.- | ATTsu_0_3G35850 | -
phytyl ester synthase | [FA0705] CoA 16:3(7Z,10Z,13Z) [(7Z,10Z,13Z)-Hexadecatrienoyl-CoA] [chloroplastMembrane] + [GL0201] DG(16:1(7Z)/16:1(7Z)) [chloroplastMembrane] → CoA [chloroplast] + [GL0301] TG(16:1(7Z)/16:1(7Z)/16:3(7Z,10Z,13Z)) [plastoglobuli] | several | 2.3.1.- | ATTsu_0_1G50020 | -